One subsystem of Reduced_model_CF_ZeLa_P2_Bio147 (LewisLabUCSD/iCHO3K), a genome-scale metabolic model of an organism or community that the file does not name: 21 reactions and 18 genes.

1. N-acetylgalactosamine kinase, EC 2.7.1.157, 2.7.1.162
   atp c10h12n5o13p3 + n-acetyl-d-galactosamine => H+ + adp c10h12n5o10p2 + n-acetyl-d-galactosamine 1-phosphate  (cytosol)
   Genes: Galk2

2. UDP-N-acetylgalactosamine diphosphorylase, EC 2.7.7.83
   H+ + Uridine 5'-triphosphate + n-acetyl-d-galactosamine 1-phosphate => diphosphate + udp-n-acetyl-d-galactosamine  (cytosol)
   Genes: Uap1 or Uap1l1

3. UDP-N-acetylglucosamine 4-epimerase, EC 5.1.3.2, 5.1.3.7
   udp-n-acetyl-d-glucosamine <=> udp-n-acetyl-d-galactosamine  (cytosol)
   Genes: Gale or LOC100759306

4. N-acetylgalactosamine kinase (ITP)
   itp c10h11n4o14p3 + n-acetyl-d-galactosamine => H+ + idp c10h11n4o11p2 + n-acetyl-d-galactosamine 1-phosphate  (cytosol)
   Genes: Galk2

5. N-acetylglucosamine kinase, EC 2.7.1.59
   atp c10h12n5o13p3 + n-acetyl-d-glucosamine => H+ + adp c10h12n5o10p2 + n-acetyl-d-glucosamine 6-phosphate  (cytosol)
   Genes: Nagk

6. phosphoacetylglucosamine mutase, EC 5.4.2.3
   n-acetyl-d-glucosamine 6-phosphate <=> n-acetyl-d-glucosamine 1-phosphate  (cytosol)
   Genes: Pgm3

7. UDP-N-acetylglucosamine diphosphorylase, EC 2.7.7.23
   H+ + Uridine 5'-triphosphate + n-acetyl-d-glucosamine 1-phosphate => diphosphate + udp-n-acetyl-d-glucosamine  (cytosol)
   Genes: Uap1 or Uap1l1

8. UDP-N-acetyl-D-glucosamine 2-epimerase (Hydrolysis)
   h2o + udp-n-acetyl-d-glucosamine => H+ + udp c9h11n2o12p2 + n-acetyl-d-mannosamine  (cytosol)
   Genes: Gne

9. N-acetyl-D-mannosamine kinase, EC 2.7.1.60
   atp c10h12n5o13p3 + n-acetyl-d-mannosamine => H+ + adp c10h12n5o10p2 + n-acetyl-d-mannosamine 6-phosphate  (cytosol)
   Genes: Gne or Nagk

10. N-Acetylneuraminate 9-phosphate pyruvate-lyase (pyruvate-phosphorylating), EC 2.5.1.57
   h2o + phosphoenolpyruvate + n-acetyl-d-mannosamine 6-phosphate => phosphate + n-acetylneuraminate 9-phosphate  (cytosol)
   Genes: Nans

11. N-Acetylneuraminate 9-phosphate phosphohydrolase, EC 3.1.3.29
   h2o + n-acetylneuraminate 9-phosphate => phosphate + n-acetylneuraminate  (cytosol)
   Genes: Nanp

12. CMP sialic acid synthase
   ctp c9h12n3o14p3 + n-acetylneuraminate => diphosphate + cmp-n-acetylneuraminate  (cytosol)
   Genes: Cmas

13. N-acetylglucosamine-6-phosphate deacetylase, EC 3.5.1.25
   h2o + n-acetyl-d-glucosamine 6-phosphate => acetate + d-glucosamine 6-phosphate  (cytosol)
   Genes: Amdhd2

14. N-acetylglucosamine-6-phosphate synthase
   acetyl-coa + d-glucosamine 6-phosphate => H+ + CoA + n-acetyl-d-glucosamine 6-phosphate  (cytosol)
   Genes: Gnpnat1

15. glucosamine-6-phosphate deaminase, EC 3.5.99.6
   h2o + d-glucosamine 6-phosphate => ammonium + d-fructose 6-phosphate  (cytosol)
   Genes: Gnpda2 or Gnpda1

16. glutamine-fructose-6-phosphate transaminase, EC 2.6.1.16
   l-glutamine + d-fructose 6-phosphate => l-glutamate(1-) + d-glucosamine 6-phosphate  (cytosol)
   Genes: Gfpt2

17. N-Acetylneuraminate 9-phosphate pyruvate-lyase (pyruvate-phosphorylating)
   h2o + phosphoenolpyruvate + d-mannose 6-phosphate => phosphate + 2-keto-3-deoxy-d-glycero-d-galactononic acid 9-phosphate  (cytosol)
   Genes: Nans

18. 2-keto-3deoxy-D-glycero-D-galactononic acid phosphohydrolase
   h2o + 2-keto-3-deoxy-d-glycero-d-galactononic acid 9-phosphate => phosphate + 2-keto-3-deoxy-d-glycero-d-galactononic acid  (cytosol)

19. CMP sialic acid synthase, nuclear, EC 2.7.7.43
   n-acetylneuraminate + ctp c9h12n3o14p3 => diphosphate + cmp-n-acetylneuraminate  (nucleus)
   Genes: Cmas

20. UDP-D-Glucuronate Carboxy-Lyase (UDP-D-Xylose-Forming)
   H+ + udp-d-glucuronate => co2 + udp-d-xylose  (endoplasmic reticulum)
   Genes: Uxs1

21. GDP-L-fucose:NADP+ 4-oxidoreductase (3,5-epimerizing) Fructose and mannose metabolism EC:1.1.1.271
   H+ + NADH + gdp-4-dehydro-6-deoxy-d-mannose => NAD+ + gdp-l-fucose  (cytosol)
   Genes: Gfus

Subsystem: AMINOSUGAR METABOLISM